Atrazine degradation in Limosilactobacillus reuteri
Subsystem of Lactobacillus reuteri strain 114g (Tjmoutinho/Lactobacillus), a genome-scale metabolic model of Limosilactobacillus reuteri. It holds 4 reactions and 3 genes.
The model file names no subsystems; reactions are grouped by the subsystem or pathway that their identifiers have in BiGG, VMH, KEGG or MetaCyc, so a group may be only a fragment of its pathway.

1. rxn04779 (rxn04779_c), EC 3.5.4.-
   H2O + H+ + Cyromazine ⇌ NH3 + N-Cyclopropylammeline  (cytosol)
   Genes: 1598_._326_._peg_._1793

2. rxn04780 (rxn04780_c), EC 3.5.4.-
   H2O + H+ + N-Cyclopropylammeline ⇌ NH3 + N-Cyclopropylammelide  (cytosol)
   Genes: 1598_._326_._peg_._1793

3. rxn04781 (rxn04781_c), EC 3.5.4.-
   H2O + H+ + N-Cyclopropylammelide ⇌ Cyanuric acid + Cyclopropylamine  (cytosol)
   Genes: 1598_._326_._peg_._1793

4. biuret amidohydrolase (rxn03849_c), EC 3.5.1.84
   H2O + Biuret ⇌ NH3 + Allophanate  (cytosol)
   Genes: 1598_._326_._peg_._1807 or 1598_._326_._peg_._2138